AGORA2 Escherichia coli KTE76: Fatty acid synthesis
Organism: Escherichia coli KTE76
132 reactions and 13 genes.

1. 10-methyl-trans-undec-2-enoyl-ACPNAD+ oxidoreductase (A-specific), EC 1.3.1.9
   10-methyl-trans-undec-2-enoyl-ACP + H+ + NADH => 10-methyl-undecanoyl-ACP + NAD+  (cytosol)
   Genes: A1UO_RS17965

2. 10-methyl-undecanoyl-ACPmalonyl-[acyl-carrier-protein] C-acyltransferase (decarboxylating), EC 2.3.1.41
   10-methyl-undecanoyl-ACP + H+ + Malonyl-[acyl-carrier protein] => 12-methyl-3-oxo-tridecanoyl-ACP + acyl carrier protein + CO2  (cytosol)
   Genes: A1UO_RS19220 and A1UO_RS19200

3. 12-methyl-3-oxo-tridecanoyl-ACPNADP+ oxidoreductase, EC 1.1.1.100
   12-methyl-3-oxo-tridecanoyl-ACP + H+ + NADPH <=> 12-methyl-3-hydroxy-tridecanoyl-ACP + NADP+  (cytosol)
   Genes: A1UO_RS19210 or A1UO_RS01070

4. Fatty-acyl-ACP synthase (n-C14:0ACP), reversed
   acyl carrier protein + CO2 + H2O + Myristoyl-ACP (n-C14:0ACP) + 2 NADP+ => Dodecanoyl-ACP (n-C12:0ACP) + 3 H+ + Malonyl-[acyl-carrier protein] + 2 NADPH  (cytosol)

5. 3-oxoacyl-[acyl-carrier-protein] synthase (n-C14:0), EC 2.3.1.41
   Dodecanoyl-ACP (n-C12:0ACP) + H+ + Malonyl-[acyl-carrier protein] => 3-Oxotetradecanoyl-[acyl-carrier protein] + acyl carrier protein + CO2  (cytosol)
   Genes: (A1UO_RS19220 and A1UO_RS19200) or A1UO_RS12680

6. 3-oxoacyl-[acyl-carrier-protein] reductase (n-C14:0), EC 1.1.1.100
   3-Oxotetradecanoyl-[acyl-carrier protein] + H+ + NADPH <=> (R)-3-Hydroxytetradecanoyl-[acyl-carrier protein] + NADP+  (cytosol)
   Genes: A1UO_RS19210 or A1UO_RS01070

7. 3-hydroxyacyl-[acyl-carrier-protein] dehydratase (n-C14:0), EC 4.2.1.59
   (R)-3-Hydroxytetradecanoyl-[acyl-carrier protein] => H2O + trans-Tetradec-2-enoyl-[acyl-carrier protein]  (cytosol)

8. enoyl-[acyl-carrier-protein] reductase (NADH) (n-C14:0), EC 1.3.1.9
   H+ + NADH + trans-Tetradec-2-enoyl-[acyl-carrier protein] => Myristoyl-ACP (n-C14:0ACP) + NAD+  (cytosol)
   Genes: A1UO_RS17965

9. 3-oxoacyl-[acyl-carrier-protein] synthase (n-C16:0), EC 2.3.1.41
   H+ + Malonyl-[acyl-carrier protein] + Myristoyl-ACP (n-C14:0ACP) => 3-Oxohexadecanoyl-[acyl-carrier protein] + acyl carrier protein + CO2  (cytosol)
   Genes: (A1UO_RS19220 and A1UO_RS19200) or A1UO_RS12680

10. 3-oxoacyl-[acyl-carrier-protein] reductase (n-C16:0), EC 1.1.1.100
   3-Oxohexadecanoyl-[acyl-carrier protein] + H+ + NADPH <=> R-3-hydroxypalmitoyl-[acyl-carrier protein] + NADP+  (cytosol)
   Genes: A1UO_RS01070 or A1UO_RS19210

11. 3-hydroxyacyl-[acyl-carrier-protein] dehydratase (n-C16:0), EC 4.2.1.59
   R-3-hydroxypalmitoyl-[acyl-carrier protein] => H2O + trans-Hexadec-2-enoyl-[acyl-carrier protein]  (cytosol)

12. enoyl-[acyl-carrier-protein] reductase (NADH) (n-C16:0), EC 1.3.1.9
   H+ + NADH + trans-Hexadec-2-enoyl-[acyl-carrier protein] => NAD+ + Palmitoyl-ACP (n-C16:0ACP)  (cytosol)
   Genes: A1UO_RS17965

13. 3-oxoacyl-[acyl-carrier-protein] synthase (n-C18:0), EC 2.3.1.41
   H+ + Malonyl-[acyl-carrier protein] + Palmitoyl-ACP (n-C16:0ACP) => 3-Oxooctadecanoyl-[acyl-carrier protein] + acyl carrier protein + CO2  (cytosol)
   Genes: A1UO_RS19220 and A1UO_RS19200

14. 3-oxoacyl-[acyl-carrier-protein] reductase (n-C18:0), EC 1.1.1.100
   3-Oxooctadecanoyl-[acyl-carrier protein] + H+ + NADPH <=> (R)-3-Hydroxyoctadecanoyl-[acyl-carrier protein] + NADP+  (cytosol)
   Genes: A1UO_RS01070 or A1UO_RS19210

15. 3-hydroxyacyl-[acyl-carrier-protein] dehydratase (n-C18:0), EC 4.2.1.59
   (R)-3-Hydroxyoctadecanoyl-[acyl-carrier protein] => H2O + trans-octadec-2-enoyl-[acyl-carrier protein]  (cytosol)

16. enoyl-[acyl-carrier-protein] reductase (NADH) (n-C18:0), EC 1.3.1.9
   H+ + NADH + trans-octadec-2-enoyl-[acyl-carrier protein] => NAD+ + Octadecanoyl-ACP (n-C18:0ACP)  (cytosol)
   Genes: A1UO_RS17965

17. 3-oxoacyl-[acyl-carrier-protein] synthase (n-C10:0), EC 2.3.1.41
   H+ + Malonyl-[acyl-carrier protein] + Octanoyl-ACP (n-C8:0ACP) => 3-Oxodecanoyl-[acyl-carrier protein] + acyl carrier protein + CO2  (cytosol)
   Genes: (A1UO_RS19220 and A1UO_RS19200) or A1UO_RS12680

18. 3-oxoacyl-[acyl-carrier-protein] reductase (n-C10:0), EC 1.1.1.100
   3-Oxodecanoyl-[acyl-carrier protein] + H+ + NADPH <=> (R)-3-Hydroxydecanoyl-[acyl-carrier protein] + NADP+  (cytosol)
   Genes: A1UO_RS19210 or A1UO_RS01070

19. 3-hydroxyacyl-[acyl-carrier-protein] dehydratase (n-C10:0), EC 4.2.1.59
   (R)-3-Hydroxydecanoyl-[acyl-carrier protein] => H2O + trans-Dec-2-enoyl-[acyl-carrier protein]  (cytosol)

20. enoyl-[acyl-carrier-protein] reductase (NADH) (n-C10:0), EC 1.3.1.9
   H+ + NADH + trans-Dec-2-enoyl-[acyl-carrier protein] => Decanoyl-ACP (n-C10:0ACP) + NAD+  (cytosol)
   Genes: A1UO_RS17965

21. 3-oxoacyl-[acyl-carrier-protein] synthase (n-C12:0), EC 2.3.1.41
   Decanoyl-ACP (n-C10:0ACP) + H+ + Malonyl-[acyl-carrier protein] => 3-Oxododecanoyl-[acyl-carrier protein] + acyl carrier protein + CO2  (cytosol)
   Genes: (A1UO_RS19220 and A1UO_RS19200) or A1UO_RS12680

22. 3-oxoacyl-[acyl-carrier-protein] reductase (n-C12:0), EC 1.1.1.100
   3-Oxododecanoyl-[acyl-carrier protein] + H+ + NADPH <=> (R)-3-Hydroxydodecanoyl-[acyl-carrier protein] + NADP+  (cytosol)
   Genes: A1UO_RS19210 or A1UO_RS01070

23. 3-hydroxyacyl-[acyl-carrier-protein] dehydratase (n-C12:0), EC 4.2.1.59
   (R)-3-Hydroxydodecanoyl-[acyl-carrier protein] => H2O + trans-Dodec-2-enoyl-[acyl-carrier protein]  (cytosol)

24. enoyl-[acyl-carrier-protein] reductase (NADH) (n-C12:0), EC 1.3.1.9
   H+ + NADH + trans-Dodec-2-enoyl-[acyl-carrier protein] => Dodecanoyl-ACP (n-C12:0ACP) + NAD+  (cytosol)
   Genes: A1UO_RS17965

25. 10-methyl-dodecanoyl-ACPmalonyl-[acyl-carrier-protein] C-acyltransferase (decarboxylating), EC 2.3.1.41
   10-methyl-dodecanoyl-ACP + H+ + Malonyl-[acyl-carrier protein] => 12-methyl-3-oxo-tetra-decanoyl-ACP + acyl carrier protein + CO2  (cytosol)
   Genes: A1UO_RS19220 and A1UO_RS19200

26. 12-methyl-3-oxo-tetra-decanoyl-ACPNADP+ oxidoreductase, EC 1.1.1.100
   12-methyl-3-oxo-tetra-decanoyl-ACP + H+ + NADPH <=> 12-methyl-3-hydroxy-tetra-decanoyl-ACP + NADP+  (cytosol)
   Genes: A1UO_RS01070 or A1UO_RS19210

27. 12-methyl-3-hydroxy-tetra-decanoyl-ACP hydro-lyase, EC 4.2.1.59
   12-methyl-3-hydroxy-tetra-decanoyl-ACP => 12-methyl-trans-tetra-dec-2-enoyl-ACP + H2O  (cytosol)

28. 12-methyl-trans-tetra-dec-2-enoyl-ACPNAD+ oxidoreductase (A-specific), EC 1.3.1.9
   12-methyl-trans-tetra-dec-2-enoyl-ACP + H+ + NADH => 12-methyl-tetra-decanoyl-ACP + NAD+  (cytosol)
   Genes: A1UO_RS17965

29. 12-methyl-tetra-decanoyl-ACPmalonyl-[acyl-carrier-protein] C-acyltransferase (decarboxylating), EC 2.3.1.41
   12-methyl-tetra-decanoyl-ACP + H+ + Malonyl-[acyl-carrier protein] => 14-methyl-3-oxo-hexa-decanoyl-ACP + acyl carrier protein + CO2  (cytosol)
   Genes: A1UO_RS19220 and A1UO_RS19200

30. 14-methyl-3-oxo-hexa-decanoyl-ACPNADP+ oxidoreductase, EC 1.1.1.100
   14-methyl-3-oxo-hexa-decanoyl-ACP + H+ + NADPH <=> 14-methyl-3-hydroxy-hexa-decanoyl-ACP + NADP+  (cytosol)
   Genes: A1UO_RS01070 or A1UO_RS19210

31. 14-methyl-3-hydroxy-hexa-decanoyl-ACP hydro-lyase, EC 4.2.1.59
   14-methyl-3-hydroxy-hexa-decanoyl-ACP => 14-methyl-trans-hexa-dec-2-enoyl-ACP + H2O  (cytosol)

32. 14-methyl-trans-hexa-dec-2-enoyl-ACPNAD+ oxidoreductase (A-specific), EC 1.3.1.9
   14-methyl-trans-hexa-dec-2-enoyl-ACP + H+ + NADH => 14-methyl-hexa-decanoyl-ACP + NAD+  (cytosol)
   Genes: A1UO_RS17965

33. 11-methyl-dodecanoyl-ACPmalonyl-[acyl-carrier-protein] C-acyltransferase (decarboxylating), EC 2.3.1.41
   11-methyl-dodecanoyl-ACP + H+ + Malonyl-[acyl-carrier protein] => 13-methyl-3-oxo-tetra-decanoyl-ACP + acyl carrier protein + CO2  (cytosol)
   Genes: A1UO_RS19200 and A1UO_RS19220

34. 13-methyl-3-oxo-tetra-decanoyl-ACPNADP+ oxidoreductase, EC 1.1.1.100
   13-methyl-3-oxo-tetra-decanoyl-ACP + H+ + NADPH <=> 13-methyl-3-hydroxy-tetra-decanoyl-ACP + NADP+  (cytosol)
   Genes: A1UO_RS19210 or A1UO_RS01070

35. 13-methyl-3-hydroxy-tetra-decanoyl-ACP hydro-lyase, EC 4.2.1.59
   13-methyl-3-hydroxy-tetra-decanoyl-ACP => 13-methyl-trans-tetra-dec-2-enoyl-ACP + H2O  (cytosol)

36. 13-methyl-trans-tetra-dec-2-enoyl-ACPNAD+ oxidoreductase (A-specific), EC 1.3.1.9
   13-methyl-trans-tetra-dec-2-enoyl-ACP + H+ + NADH => 13-methyl-tetra-decanoyl-ACP + NAD+  (cytosol)
   Genes: A1UO_RS17965

37. 13-methyl-tetra-decanoyl-ACPmalonyl-[acyl-carrier-protein] C-acyltransferase (decarboxylating), EC 2.3.1.41
   13-methyl-tetra-decanoyl-ACP + H+ + Malonyl-[acyl-carrier protein] => 15-methyl-3-oxo-hexa-decanoyl-ACP + acyl carrier protein + CO2  (cytosol)
   Genes: A1UO_RS19220 and A1UO_RS19200

38. 15-methyl-3-oxo-hexa-decanoyl-ACPNADP+ oxidoreductase, EC 1.1.1.100
   15-methyl-3-oxo-hexa-decanoyl-ACP + H+ + NADPH <=> 15-methyl-3-hydroxy-hexa-decanoyl-ACP + NADP+  (cytosol)
   Genes: A1UO_RS01070 or A1UO_RS19210

39. 15-methyl-3-hydroxy-hexa-decanoyl-ACP hydro-lyase, EC 4.2.1.59
   15-methyl-3-hydroxy-hexa-decanoyl-ACP => 15-methyl-trans-hexa-dec-2-enoyl-ACP + H2O  (cytosol)

40. 15-methyl-trans-hexa-dec-2-enoyl-ACPNAD+ oxidoreductase (A-specific), EC 1.3.1.9
   15-methyl-trans-hexa-dec-2-enoyl-ACP + H+ + NADH => 15-methyl-hexa-decanoyl-ACP + NAD+  (cytosol)
   Genes: A1UO_RS17965

41. 12-methyl-tridecanoyl-ACPmalonyl-[acyl-carrier-protein] C-acyltransferase (decarboxylating), EC 2.3.1.41
   12-methyl-tridecanoyl-ACP + H+ + Malonyl-[acyl-carrier protein] => 14-methyl-3-oxo-pentadecanoyl-ACP + acyl carrier protein + CO2  (cytosol)
   Genes: A1UO_RS19200 and A1UO_RS19220

42. 14-methyl-3-oxo-pentadecanoyl-ACPNADP+ oxidoreductase, EC 1.1.1.100
   14-methyl-3-oxo-pentadecanoyl-ACP + H+ + NADPH <=> 14-methyl-3-hydroxy-pentadecanoyl-ACP + NADP+  (cytosol)
   Genes: A1UO_RS01070 or A1UO_RS19210

43. 2-methylpropionyl-ACPmalonyl-[acyl-carrier-protein] C-acyltransferase (decarboxylating), EC 2.3.1.41
   2-methylpropionyl-ACP,isobutyryl-ACP + H+ + Malonyl-[acyl-carrier protein] => 4-methyl-3-oxo-pentanoyl-ACP + acyl carrier protein + CO2  (cytosol)
   Genes: A1UO_RS19200 and A1UO_RS19220

44. 4-methyl-3-oxo-pentanoyl-ACPNADP+ oxidoreductase, EC 1.1.1.100
   4-methyl-3-oxo-pentanoyl-ACP + H+ + NADPH <=> 4-methyl-3-hydroxy-pentanoyl-ACP + NADP+  (cytosol)
   Genes: A1UO_RS01070 or A1UO_RS19210

45. 3-methylbutanoyl-ACPmalonyl-[acyl-carrier-protein] C-acyltransferase (decarboxylating), EC 2.3.1.41
   3-methylbutanoyl-ACP,isovaleryl-ACP + H+ + Malonyl-[acyl-carrier protein] => 5-methyl-3-oxo-hexanoyl-ACP + acyl carrier protein + CO2  (cytosol)
   Genes: A1UO_RS19200 and A1UO_RS19220

46. 5-methyl-3-oxo-hexanoyl-ACPNADP+ oxidoreductase, EC 1.1.1.100
   5-methyl-3-oxo-hexanoyl-ACP + H+ + NADPH <=> 5-methyl-3-hydroxy-hexanoyl-ACP + NADP+  (cytosol)
   Genes: A1UO_RS01070 or A1UO_RS19210

47. 5-methyl-3-hydroxy-hexanoyl-ACP hydro-lyase, EC 4.2.1.59
   5-methyl-3-hydroxy-hexanoyl-ACP => 5-methyl-trans-hex-2-enoyl-ACP + H2O  (cytosol)

48. 5-methyl-trans-hex-2-enoyl-ACPNAD+ oxidoreductase (A-specific), EC 1.3.1.9
   5-methyl-trans-hex-2-enoyl-ACP + H+ + NADH => 5-methyl-hexanoyl-ACP + NAD+  (cytosol)
   Genes: A1UO_RS17965

49. 5-methyl-hexanoyl-ACPmalonyl-[acyl-carrier-protein] C-acyltransferase (decarboxylating), EC 2.3.1.41
   5-methyl-hexanoyl-ACP + H+ + Malonyl-[acyl-carrier protein] => 7-methyl-3-oxo-octanoyl-ACP + acyl carrier protein + CO2  (cytosol)
   Genes: A1UO_RS19200 and A1UO_RS19220

50. 7-methyl-3-oxo-octanoyl-ACPNADP+ oxidoreductase, EC 1.1.1.100
   7-methyl-3-oxo-octanoyl-ACP + H+ + NADPH <=> 7-methyl-3-hydroxy-octanoyl-ACP + NADP+  (cytosol)
   Genes: A1UO_RS01070 or A1UO_RS19210

51. 7-methyl-3-hydroxy-octanoyl-ACP hydro-lyase, EC 4.2.1.59
   7-methyl-3-hydroxy-octanoyl-ACP => 7-methyl-trans-oct-2-enoyl-ACP + H2O  (cytosol)

52. 7-methyl-trans-oct-2-enoyl-ACPNAD+ oxidoreductase (A-specific), EC 1.3.1.9
   7-methyl-trans-oct-2-enoyl-ACP + H+ + NADH => 7-methyl-octanoyl-ACP + NAD+  (cytosol)
   Genes: A1UO_RS17965

53. 7-methyl-octanoyl-ACPmalonyl-[acyl-carrier-protein] C-acyltransferase (decarboxylating), EC 2.3.1.41
   7-methyl-octanoyl-ACP + H+ + Malonyl-[acyl-carrier protein] => 9-methyl-3-oxo-decanoyl-ACP + acyl carrier protein + CO2  (cytosol)
   Genes: A1UO_RS19220 and A1UO_RS19200

54. 9-methyl-3-oxo-decanoyl-ACPNADP+ oxidoreductase, EC 1.1.1.100
   9-methyl-3-oxo-decanoyl-ACP + H+ + NADPH <=> 9-methyl-3-hydroxy-decanoyl-ACP + NADP+  (cytosol)
   Genes: A1UO_RS01070 or A1UO_RS19210

55. 9-methyl-3-hydroxy-decanoyl-ACP hydro-lyase, EC 4.2.1.59
   9-methyl-3-hydroxy-decanoyl-ACP => 9-methyl-trans-dec-2-enoyl-ACP + H2O  (cytosol)

56. 9-methyl-trans-dec-2-enoyl-ACPNAD+ oxidoreductase (A-specific), EC 1.3.1.9
   9-methyl-trans-dec-2-enoyl-ACP + H+ + NADH => 9-methyl-decanoyl-ACP + NAD+  (cytosol)
   Genes: A1UO_RS17965

57. 9-methyl-decanoyl-ACPmalonyl-[acyl-carrier-protein] C-acyltransferase (decarboxylating), EC 2.3.1.41
   9-methyl-decanoyl-ACP + H+ + Malonyl-[acyl-carrier protein] => 11-methyl-3-oxo-dodecanoyl-ACP + acyl carrier protein + CO2  (cytosol)
   Genes: A1UO_RS19200 and A1UO_RS19220

58. 11-methyl-3-oxo-dodecanoyl-ACPNADP+ oxidoreductase, EC 1.1.1.100
   11-methyl-3-oxo-dodecanoyl-ACP + H+ + NADPH <=> 11-methyl-3-hydroxy-dodecanoyl-ACP + NADP+  (cytosol)
   Genes: A1UO_RS01070 or A1UO_RS19210

59. 11-methyl-3-hydroxy-dodecanoyl-ACP hydro-lyase, EC 4.2.1.59
   11-methyl-3-hydroxy-dodecanoyl-ACP => 11-methyl-trans-dodec-2-enoyl-ACP + H2O  (cytosol)

60. 11-methyl-trans-dodec-2-enoyl-ACPNAD+ oxidoreductase (A-specific), EC 1.3.1.9
   11-methyl-trans-dodec-2-enoyl-ACP + H+ + NADH => 11-methyl-dodecanoyl-ACP + NAD+  (cytosol)
   Genes: A1UO_RS17965

61. 4-methyl-3-oxo-hexanoyl-ACPmalonyl-[acyl-carrier-protein] C-acyltransferase (decarboxylating), EC 2.3.1.41
   2-methylbutanoyl-ACP,2-methylbutyryl-ACP + H+ + Malonyl-[acyl-carrier protein] => 4-methyl-3-oxo-hexanoyl-ACP + acyl carrier protein + CO2  (cytosol)
   Genes: A1UO_RS19200 and A1UO_RS19220

62. 4-methyl-3-oxo-hexanoyl-ACPNADP+ oxidoreductase, EC 1.1.1.100
   4-methyl-3-oxo-hexanoyl-ACP + H+ + NADPH <=> 4-methyl-3-hydroxy-hexanoyl-ACP + NADP+  (cytosol)
   Genes: A1UO_RS01070 or A1UO_RS19210

63. 4-methyl-3-hydroxy-hexanoyl-ACP hydro-lyase, EC 4.2.1.59
   4-methyl-3-hydroxy-hexanoyl-ACP => 4-methyl-trans-hex-2-enoyl-ACP + H2O  (cytosol)

64. 4-methyl-trans-hex-2-enoyl-ACPNAD+ oxidoreductase (A-specific), EC 1.3.1.9
   4-methyl-trans-hex-2-enoyl-ACP + H+ + NADH => 4-methyl-hexanoyl-ACP + NAD+  (cytosol)
   Genes: A1UO_RS17965

65. 4-methyl-hexanoyl-ACPmalonyl-[acyl-carrier-protein] C-acyltransferase (decarboxylating), EC 2.3.1.41
   4-methyl-hexanoyl-ACP + H+ + Malonyl-[acyl-carrier protein] => 6-methyl-3-oxo-octanoyl-ACP + acyl carrier protein + CO2  (cytosol)
   Genes: A1UO_RS19220 and A1UO_RS19200

66. 6-methyl-3-oxo-octanoyl-ACPNADP+ oxidoreductase, EC 1.1.1.100
   6-methyl-3-oxo-octanoyl-ACP + H+ + NADPH <=> 6-methyl-3-hydroxy-octanoyl-ACP + NADP+  (cytosol)
   Genes: A1UO_RS01070 or A1UO_RS19210

67. 6-methyl-3-hydroxy-octanoyl-ACP hydro-lyase, EC 4.2.1.59
   6-methyl-3-hydroxy-octanoyl-ACP => 6-methyl-trans-oct-2-enoyl-ACP + H2O  (cytosol)

68. 6-methyl-trans-oct-2-enoyl-ACPNAD+ oxidoreductase (A-specific), EC 1.3.1.9
   6-methyl-trans-oct-2-enoyl-ACP + H+ + NADH => 6-methyl-octanoyl-ACP + NAD+  (cytosol)
   Genes: A1UO_RS17965

69. 6-methyl-octanoyl-ACPmalonyl-[acyl-carrier-protein] C-acyltransferase (decarboxylating), EC 2.3.1.41
   6-methyl-octanoyl-ACP + H+ + Malonyl-[acyl-carrier protein] => 8-methyl-3-oxo-decanoyl-ACP + acyl carrier protein + CO2  (cytosol)
   Genes: A1UO_RS19200 and A1UO_RS19220

70. 8-methyl-3-oxo-decanoyl-ACPNADP+ oxidoreductase, EC 1.1.1.100
   8-methyl-3-oxo-decanoyl-ACP + H+ + NADPH <=> 8-methyl-3-hydroxy-decanoyl-ACP + NADP+  (cytosol)
   Genes: A1UO_RS01070 or A1UO_RS19210

71. 8-methyl-3-hydroxy-decanoyl-ACP hydro-lyase, EC 4.2.1.59
   8-methyl-3-hydroxy-decanoyl-ACP => 8-methyl-trans-dec-2-enoyl-ACP + H2O  (cytosol)

72. 8-methyl-trans-dec-2-enoyl-ACPNAD+ oxidoreductase (A-specific), EC 1.3.1.9
   8-methyl-trans-dec-2-enoyl-ACP + H+ + NADH => 8-methyl-decanoyl-ACP + NAD+  (cytosol)
   Genes: A1UO_RS17965

73. 8-methyl-decanoyl-ACPmalonyl-[acyl-carrier-protein] C-acyltransferase (decarboxylating), EC 2.3.1.41
   8-methyl-decanoyl-ACP + H+ + Malonyl-[acyl-carrier protein] => 10-methyl-3-oxo-dodecanoyl-ACP + acyl carrier protein + CO2  (cytosol)
   Genes: A1UO_RS19220 and A1UO_RS19200

74. 10-methyl-3-oxo-dodecanoyl-ACPNADP+ oxidoreductase, EC 1.1.1.100
   10-methyl-3-oxo-dodecanoyl-ACP + H+ + NADPH <=> 10-methyl-3-hydroxy-dodecanoyl-ACP + NADP+  (cytosol)
   Genes: A1UO_RS01070 or A1UO_RS19210

75. 10-methyl-3-hydroxy-dodecanoyl-ACP hydro-lyase, EC 4.2.1.59
   10-methyl-3-hydroxy-dodecanoyl-ACP => 10-methyl-trans-dodec-2-enoyl-ACP + H2O  (cytosol)

76. 10-methyl-trans-dodec-2-enoyl-ACPNAD+ oxidoreductase (A-specific), EC 1.3.1.9
   10-methyl-trans-dodec-2-enoyl-ACP + H+ + NADH => 10-methyl-dodecanoyl-ACP + NAD+  (cytosol)
   Genes: A1UO_RS17965

77. 4-methyl-pentanoyl-ACPmalonyl-[acyl-carrier-protein] C-acyltransferase (decarboxylating), EC 2.3.1.41
   4-methyl-pentanoyl-ACP + H+ + Malonyl-[acyl-carrier protein] => 6-methyl-3-oxo-heptanoyl-ACP + acyl carrier protein + CO2  (cytosol)
   Genes: A1UO_RS19200 and A1UO_RS19220

78. 6-methyl-3-oxo-heptanoyl-ACPNADP+ oxidoreductase, EC 1.1.1.100
   6-methyl-3-oxo-heptanoyl-ACP + H+ + NADPH <=> 6-methyl-3-hydroxy-heptanoyl-ACP + NADP+  (cytosol)
   Genes: A1UO_RS01070 or A1UO_RS19210

79. 3-oxoacyl-[acyl-carrier-protein] synthase (n-C6:0), EC 2.3.1.41
   Butyryl-ACP (n-C4:0ACP) + H+ + Malonyl-[acyl-carrier protein] => 3-Oxohexanoyl-[acyl-carrier protein] + acyl carrier protein + CO2  (cytosol)
   Genes: (A1UO_RS19220 and A1UO_RS19200) or A1UO_RS12680

80. 3-oxoacyl-[acyl-carrier-protein] reductase (n-C6:0), EC 1.1.1.100
   3-Oxohexanoyl-[acyl-carrier protein] + H+ + NADPH <=> (R)-3-Hydroxyhexanoyl-[acyl-carrier protein] + NADP+  (cytosol)
   Genes: A1UO_RS19210 or A1UO_RS01070

81. 3-hydroxyacyl-[acyl-carrier-protein] dehydratase (n-C6:0), EC 4.2.1.59
   (R)-3-Hydroxyhexanoyl-[acyl-carrier protein] => H2O + trans-Hex-2-enoyl-[acyl-carrier protein]  (cytosol)

82. enoyl-[acyl-carrier-protein] reductase (NADH) (n-C6:0), EC 1.3.1.9
   H+ + NADH + trans-Hex-2-enoyl-[acyl-carrier protein] => Hexanoyl-ACP (n-C6:0ACP) + NAD+  (cytosol)
   Genes: A1UO_RS17965

83. 3-oxoacyl-[acyl-carrier-protein] synthase (n-C8:0), EC 2.3.1.41
   H+ + Hexanoyl-ACP (n-C6:0ACP) + Malonyl-[acyl-carrier protein] => 3-Oxooctanoyl-[acyl-carrier protein] + acyl carrier protein + CO2  (cytosol)
   Genes: (A1UO_RS19220 and A1UO_RS19200) or A1UO_RS12680

84. 3-oxoacyl-[acyl-carrier-protein] reductase (n-C8:0), EC 1.1.1.100
   3-Oxooctanoyl-[acyl-carrier protein] + H+ + NADPH <=> (R)-3-Hydroxyoctanoyl-[acyl-carrier protein] + NADP+  (cytosol)
   Genes: A1UO_RS01070 or A1UO_RS19210

85. 3-hydroxyacyl-[acyl-carrier-protein] dehydratase (n-C8:0), EC 4.2.1.59
   (R)-3-Hydroxyoctanoyl-[acyl-carrier protein] => H2O + trans-Oct-2-enoyl-[acyl-carrier protein]  (cytosol)

86. enoyl-[acyl-carrier-protein] reductase (NADH) (n-C8:0), EC 1.3.1.9
   H+ + NADH + trans-Oct-2-enoyl-[acyl-carrier protein] => NAD+ + Octanoyl-ACP (n-C8:0ACP)  (cytosol)
   Genes: A1UO_RS17965

87. 6-methyl-heptanoyl-ACPmalonyl-[acyl-carrier-protein] C-acyltransferase (decarboxylating), EC 2.3.1.41
   6-methyl-heptanoyl-ACP + H+ + Malonyl-[acyl-carrier protein] => 8-methyl-3-oxo-nonanoyl-ACP + acyl carrier protein + CO2  (cytosol)
   Genes: A1UO_RS19200 and A1UO_RS19220

88. 8-methyl-3-oxo-nonanoyl-ACPNADP+ oxidoreductase, EC 1.1.1.100
   8-methyl-3-oxo-nonanoyl-ACP + H+ + NADPH <=> 8-methyl-3-hydroxy-nonanoyl-ACP + NADP+  (cytosol)
   Genes: A1UO_RS19210 or A1UO_RS01070

89. 8-methyl-nonanoyl-ACPmalonyl-[acyl-carrier-protein] C-acyltransferase (decarboxylating), EC 2.3.1.41
   8-methyl-nonanoyl-ACP + H+ + Malonyl-[acyl-carrier protein] => 10-methyl-3-oxo-undecanoyl-ACP + acyl carrier protein + CO2  (cytosol)
   Genes: A1UO_RS19200 and A1UO_RS19220

90. 10-methyl-3-oxo-undecanoyl-ACPNADP+ oxidoreductase, EC 1.1.1.100
   10-methyl-3-oxo-undecanoyl-ACP + H+ + NADPH <=> 10-methyl-3-hydroxy-undecanoyl-ACP + NADP+  (cytosol)
   Genes: A1UO_RS01070 or A1UO_RS19210

91. beta-ketoacyl-ACP synthase, EC 2.3.1.41
   Acetyl-ACP + H+ + Malonyl-[acyl-carrier protein] => acyl carrier protein + Acetoacetyl-ACP + CO2  (cytosol)
   Genes: (A1UO_RS19220 and A1UO_RS19200) or A1UO_RS12680

92. 3-oxoacyl-[acyl-carrier-protein] reductase (n-C4:0), EC 1.1.1.100
   Acetoacetyl-ACP + H+ + NADPH <=> (3R)-3-Hydroxyacyl-[acyl-carrier protein] + NADP+  (cytosol)
   Genes: A1UO_RS01070 or A1UO_RS19210

93. 3-hydroxyacyl-[acyl-carrier-protein] dehydratase (n-C4:0), EC 4.2.1.59
   (3R)-3-Hydroxyacyl-[acyl-carrier protein] => But-2-enoyl-[acyl-carrier protein] + H2O  (cytosol)

94. enoyl-[acyl-carrier-protein] reductase (NADH) (n-C4:0), EC 1.3.1.9
   But-2-enoyl-[acyl-carrier protein] + H+ + NADH => Butyryl-ACP (n-C4:0ACP) + NAD+  (cytosol)
   Genes: A1UO_RS17965

95. 12-methyl-trans-tridec-2-enoyl-ACPNAD+ oxidoreductase (A-specific), EC 1.3.1.9
   12-methyl-trans-tridec-2-enoyl-ACP + H+ + NADH => 12-methyl-tridecanoyl-ACP + NAD+  (cytosol)
   Genes: A1UO_RS17965

96. 14-methyl-trans-pentadec-2-enoyl-ACPNAD+ oxidoreductase (A-specific), EC 1.3.1.9
   14-methyl-trans-pentadec-2-enoyl-ACP + H+ + NADH => 14-methyl-pentadecanoyl-ACP + NAD+  (cytosol)
   Genes: A1UO_RS17965

97. 4-methyl-trans-pent-2-enoyl-ACPNAD+ oxidoreductase (A-specific), EC 1.3.1.9
   4-methyl-trans-pent-2-enoyl-ACP + H+ + NADH => 4-methyl-pentanoyl-ACP + NAD+  (cytosol)
   Genes: A1UO_RS17965

98. 6-methyl-trans-hept-2-enoyl-ACPNAD+ oxidoreductase (A-specific), EC 1.3.1.9
   6-methyl-trans-hept-2-enoyl-ACP + H+ + NADH => 6-methyl-heptanoyl-ACP + NAD+  (cytosol)
   Genes: A1UO_RS17965

99. 8-methyl-trans-non-2-enoyl-ACPNAD+ oxidoreductase (A-specific), EC 1.3.1.9
   8-methyl-trans-non-2-enoyl-ACP + H+ + NADH => 8-methyl-nonanoyl-ACP + NAD+  (cytosol)
   Genes: A1UO_RS17965

100. 3-hydroxyacyl-CoA dehydratase (3-hydroxyisobutyryl-CoA), EC 4.2.1.17
   2-Methylprop-2-enoyl-CoA + H2O => (S)-3-Hydroxyisobutyryl-CoA  (cytosol)
   Genes: A1UO_RS12595 or A1UO_RS04630

101. 2-Methylprop-2-enoyl-CoA (2-Methylbut-2-enoyl-CoA), EC 4.2.1.17
   2-methylcrotonoyl-CoA(4-) + H2O <=> (2S,3S)-3-hydroxy-2-methylbutanoyl-CoA(4-)  (cytosol)
   Genes: A1UO_RS12595 or A1UO_RS04630

102. 3-hydroxyacyl-CoA dehydrogenase (2-Methylacetoacetyl-CoA), EC 1.1.1.35
   (2S,3S)-3-hydroxy-2-methylbutanoyl-CoA(4-) + NAD+ <=> 2-methylacetoacetyl-CoA(4-) + H+ + NADH  (cytosol)
   Genes: ((A1UO_RS12595 or A1UO_RS04630) and unknown gene) or (A1UO_RS12595 or A1UO_RS04630)

103. Fatty-Acid- Coenzyme A Ligase (Tetradecanoate), EC 6.2.1.3
   ATP + CoA + tetradecanoate (n-C14:0) => AMP + Diphosphate + Tetradecanoyl-CoA (n-C14:0CoA)  (cytosol)
   Genes: A1UO_RS15455 or WP_001295492.1

104. C160 Fatty Acid Activation, EC 6.2.1.3
   ATP + CoA + Hexadecanoate (n-C16:0) => AMP + Palmitoyl-CoA (n-C16:0CoA) + Diphosphate  (cytosol)
   Genes: A1UO_RS15455 or WP_001295492.1

105. Fatty-Acid- Coenzyme A Ligase (Hexadecenoate)
   ATP + CoA + Hexadecenoate (n-C16:1) <=> AMP + Hexadecenoyl-CoA (n-C16:1CoA) + Diphosphate  (cytosol)
   Genes: A1UO_RS15455 or WP_001295492.1

106. C180 Fatty Acid Activation, EC 6.2.1.3
   ATP + CoA + octadecanoate (n-C18:0) => AMP + Diphosphate + Stearoyl-CoA (n-C18:0CoA)  (cytosol)
   Genes: A1UO_RS15455 or WP_001295492.1

107. C181 Fatty Acid Activation, EC 6.2.1.3
   ATP + CoA + octadecenoate (n-C18:1) => AMP + Octadecenoyl-CoA (n-C18:1CoA) + Diphosphate  (cytosol)
   Genes: WP_001295492.1 or A1UO_RS15455

108. fatty-acid--CoA ligase (ANTEISO15), EC 6.2.1.3
   ATP + CoA + Fatty acid (Anteiso-C15:0) <=> fa4coa,Anteiso-C15:0 CoA Anteisopentadecanoyl-CoA + AMP + Diphosphate  (cytosol)
   Genes: WP_001295492.1 or A1UO_RS15455

109. fatty-acid--CoA ligase (ANTEISO17), EC 6.2.1.3
   ATP + CoA + Fatty acid (Anteiso-C17:0) <=> fa12coa,Anteiso-C17:0 CoA Anteisoheptadecanoyl-CoA + AMP + Diphosphate  (cytosol)
   Genes: A1UO_RS15455 or WP_001295492.1

110. fatty-acid--CoA ligase (ISO14), EC 6.2.1.3
   ATP + CoA + Fatty acid (Iso-C14:0) <=> AMP + fa1coa,Iso-C14:0 CoA Isotetradecanoyl-CoA + Diphosphate  (cytosol)
   Genes: A1UO_RS15455 or WP_001295492.1

111. fatty-acid--CoA ligase (ISO15), EC 6.2.1.3
   ATP + CoA + Fatty acid (Iso-C15:0) <=> AMP + fa3coa,Iso-C15:0 CoA Isopentadecanoyl-CoA + Diphosphate  (cytosol)
   Genes: A1UO_RS15455 or WP_001295492.1

112. fatty-acid--CoA ligase (ISO16), EC 6.2.1.3
   ATP + CoA + Fatty acid (iso-C16:0) <=> AMP + fa6coa,Iso-C16:0 CoA Isohexadecanoyl-CoA + Diphosphate  (cytosol)
   Genes: A1UO_RS15455 or WP_001295492.1

113. fatty-acid--CoA ligase (ISO17), EC 6.2.1.3
   ATP + CoA + Fatty acid (Iso-C17:0) <=> AMP + fa11coa, Iso-C17:0 CoA Isoheptadecanoyl-CoA + Diphosphate  (cytosol)
   Genes: A1UO_RS15455 or WP_001295492.1

114. 3-hydroxyacyl-CoA dehydrogenase (acetoacetyl-CoA), EC 1.1.1.35
   Acetoacetyl-CoA + H+ + NADH <=> (S)-3-hydroxybutanoyl-CoA(4-) + NAD+  (cytosol)
   Genes: ((A1UO_RS04630 or A1UO_RS12595) and unknown gene) or (A1UO_RS12595 or A1UO_RS04630)

115. 3-hydroxyacyl-CoA dehydratase (3-hydroxybutanoyl-CoA), EC 4.2.1.17
   (S)-3-hydroxybutanoyl-CoA(4-) <=> crotonoyl-CoA(4-) + H2O  (cytosol)
   Genes: A1UO_RS12595 or A1UO_RS04630

116. 3-hydroxyacyl-CoA dehydrogenase (3-oxohexanoyl-CoA), EC 1.1.1.35
   3-Oxohexanoyl-CoA + H+ + NADH <=> (S)-3-Hydroxyhexanoyl-CoA + NAD+  (cytosol)
   Genes: ((A1UO_RS04630 or A1UO_RS12595) and unknown gene) or (A1UO_RS12595 or A1UO_RS04630)

117. 3-hydroxyacyl-CoA dehydrogenase (3-oxooctanoyl-CoA), EC 1.1.1.35
   3-Oxooctanoyl-CoA + H+ + NADH <=> (S)-3-Hydroxyoctanoyl-CoA + NAD+  (cytosol)
   Genes: ((A1UO_RS04630 or A1UO_RS12595) and unknown gene) or (A1UO_RS04630 or A1UO_RS12595)

118. 3-hydroxyacyl-CoA dehydratase (3-hydroxyoctanoyl-CoA), EC 4.2.1.17
   (S)-3-Hydroxyoctanoyl-CoA <=> H2O + trans-Oct-2-enoyl-CoA  (cytosol)
   Genes: A1UO_RS04630 or A1UO_RS12595

119. 3-hydroxyacyl-CoA dehydrogenase (3-oxodecanoyl-CoA), EC 1.1.1.35
   3-Oxodecanoyl-CoA + H+ + NADH <=> (S)-3-Hydroxydecanoyl-CoA + NAD+  (cytosol)
   Genes: ((A1UO_RS12595 or A1UO_RS04630) and unknown gene) or (A1UO_RS04630 or A1UO_RS12595)

120. 3-hydroxyacyl-CoA dehydratase (3-hydroxydecanoyl-CoA), EC 4.2.1.17
   (S)-3-Hydroxydecanoyl-CoA <=> trans-Dec-2-enoyl-CoA + H2O  (cytosol)
   Genes: A1UO_RS12595 or A1UO_RS04630

121. 3-hydroxyacyl-CoA dehydrogenase (3-oxododecanoyl-CoA), EC 1.1.1.35
   3-Oxododecanoyl-CoA + H+ + NADH <=> (S)-3-Hydroxydodecanoyl-CoA + NAD+  (cytosol)
   Genes: ((A1UO_RS12595 or A1UO_RS04630) and unknown gene) or (A1UO_RS12595 or A1UO_RS04630)

122. 3-hydroxyacyl-CoA dehydratase (3-hydroxydodecanoyl-CoA), EC 4.2.1.17
   (S)-3-Hydroxydodecanoyl-CoA <=> trans-Dodec-2-enoyl-CoA + H2O  (cytosol)
   Genes: A1UO_RS04630 or A1UO_RS12595

123. 3-hydroxyacyl-CoA dehydrogenase (3-oxotetradecanoyl-CoA), EC 1.1.1.35
   3-Oxotetradecanoyl-CoA + H+ + NADH <=> (S)-3-Hydroxytetradecanoyl-CoA + NAD+  (cytosol)
   Genes: (unknown gene and (A1UO_RS12595 or A1UO_RS04630)) or (A1UO_RS04630 or A1UO_RS12595)

124. 3-hydroxyacyl-CoA dehydratase (3-hydroxytetradecanoyl-CoA), EC 4.2.1.17
   (S)-3-Hydroxytetradecanoyl-CoA <=> H2O + trans-Tetradec-2-enoyl-CoA  (cytosol)
   Genes: A1UO_RS04630 or A1UO_RS12595

125. 3-hydroxyacyl-CoA dehydrogenase (3-oxohexadecanoyl-CoA), EC 1.1.1.35
   3-oxopalmitoyl-CoA(4-) + H+ + NADH <=> (S)-3-Hydroxyhexadecanoyl-CoA + NAD+  (cytosol)
   Genes: (unknown gene and (A1UO_RS04630 or A1UO_RS12595)) or (A1UO_RS04630 or A1UO_RS12595)

126. 3-hydroxyacyl-CoA dehydratase (3-hydroxyhexadecanoyl-CoA), EC 4.2.1.17
   (S)-3-Hydroxyhexadecanoyl-CoA <=> H2O + trans-Hexadec-2-enoyl-CoA  (cytosol)
   Genes: A1UO_RS04630 or A1UO_RS12595

127. 3-hydroxyadipyl-CoA dehydrogenase (NADH), EC 1.1.1.35
   (3S)-3-Hydroxyadipyl-CoA + NAD+ => H+ + NADH + 3-Oxoadipyl-CoA  (cytosol)
   Genes: (unknown gene and (A1UO_RS12595 or A1UO_RS04630)) or (A1UO_RS12595 or A1UO_RS04630)

128. Palmitoyl Coenzyme A Hydrolase
   docosanoylcoa + H2O <=> CoA + Behenic acid + H+  (cytosol)
   Genes: WP_001550703.1 or A1UO_RS13510 or A1UO_RS22925

129. Palmitoyl Coenzyme A Hydrolase, EC 3.1.2.2
   H2O + tetracosanoyl-CoA (n-C24:0CoA) <=> CoA + H+ + lignocerate  (cytosol)
   Genes: WP_001550703.1 or A1UO_RS13510 or A1UO_RS22925

130. RE3237
   H2O + nervonyl coenzyme A <=> CoA + H+ + nervonate  (cytosol)
   Genes: A1UO_RS13510 or WP_001550703.1 or A1UO_RS22925

131. RE3238
   11-cis-eicosenoyl-CoA + H2O <=> Eicosenoic acid + CoA + H+  (cytosol)
   Genes: A1UO_RS22925 or WP_001550703.1 or A1UO_RS13510

132. RE3239
   cis-13-docosenoyl-CoA + H2O <=> CoA + docosenoic acid (C22:1) + H+  (cytosol)
   Genes: A1UO_RS22925 or WP_001550703.1 or A1UO_RS13510

Genes: A1UO_RS19210, A1UO_RS01070, A1UO_RS19220, A1UO_RS19200, A1UO_RS12680, A1UO_RS17965, A1UO_RS12595, A1UO_RS04630, A1UO_RS15455, WP_001295492.1, WP_001550703.1, A1UO_RS13510, A1UO_RS22925